One subsystem of GCF_051065075.1 (pascalaldo/bigg_models_data), a genome-scale metabolic model of an organism or community that the file does not name: 4 reactions and 5 genes.
The model file names no subsystems; reactions are grouped by the subsystem or pathway that their identifiers have in BiGG, VMH, KEGG or MetaCyc, so a group may be only a fragment of its pathway.

1. Galactose-6-phosphate isomerase
   D-Galactose 6-phosphate ⇌ D-Tagatose 6-phosphate  (cytosol)
   Genes: CLOINNGCF_051065075_06720 and CLOINNGCF_051065075_17170

2. CT6PT
   CTP + D-Tagatose 6-phosphate → CDP + H+ + D-Tagatose 1,6-biphosphate  (cytosol)
   Genes: CLOINNGCF_051065075_08150

3. UT6PT
   D-Tagatose 6-phosphate + UTP → H+ + D-Tagatose 1,6-biphosphate + UDP  (cytosol)
   Genes: CLOINNGCF_051065075_08150

4. Aldose 1-epimerase (galactose), EC 5.1.3.3
   Beta D-Galactose → D-Galactose  (cytosol)
   Genes: CLOINNGCF_051065075_03325 or CLOINNGCF_051065075_14540

Subsystem: Galactose metabolism